One subsystem of AGORA2 Escherichia coli STEC EH250, a genome-scale metabolic model of Escherichia coli STEC EH250, version 2.01: 574 reactions and 106 genes.

- ATP + H2O -> ADP + H+ + phosphate in the cytosol. Demand for ATP, Cytosolic, no gene assigned.
- -> DNA replication in the cytosol. DNA replication, encoded by unknown genes and (ECSTECEH250_RS06835 or ECSTECEH250_RS17805) and ECSTECEH250_RS11185 and ECSTECEH250_RS07050 and ECSTECEH250_RS02600 and ECSTECEH250_RS03735 and ECSTECEH250_RS22280 and unknown genes and ECSTECEH250_RS03730 and ECSTECEH250_RS15930 and ECSTECEH250_RS07005 and ECSTECEH250_RS10350 and unknown gene and ECSTECEH250_RS20165 and unknown genes and (ECSTECEH250_RS02030 or ECSTECEH250_RS07390) and ECSTECEH250_RS03745 and ECSTECEH250_RS03195 and (ECSTECEH250_RS29315 or ECSTECEH250_RS0124200) and ECSTECEH250_RS20845.
- -> Protein biosynthesis in the cytosol. Protein biosynthesis, encoded by ECSTECEH250_RS06260 and ECSTECEH250_RS05370 and ECSTECEH250_RS05665 and ECSTECEH250_RS12990 and (ECSTECEH250_RS0125525 or ECSTECEH250_RS02595 or ECSTECEH250_RS21690) and (ECSTECEH250_RS01680 or ECSTECEH250_RS08175) and ECSTECEH250_RS05650 and ECSTECEH250_RS12945 and ECSTECEH250_RS17240 and ECSTECEH250_RS20580 and unknown gene and ECSTECEH250_RS13740 and ECSTECEH250_RS09125 and ECSTECEH250_RS13745 and ECSTECEH250_RS05735 and ECSTECEH250_RS04275 and ECSTECEH250_RS05670 and unknown gene and ECSTECEH250_RS06030 and ECSTECEH250_RS05700 and ECSTECEH250_RS05655 and ECSTECEH250_RS05775 and ECSTECEH250_RS01000 and ECSTECEH250_RS22260 and ECSTECEH250_RS00995 and ECSTECEH250_RS05690 and ECSTECEH250_RS05575 and ECSTECEH250_RS05725 and ECSTECEH250_RS13755 and ECSTECEH250_RS05675 and ECSTECEH250_RS02400 and ECSTECEH250_RS11735 and unknown gene and ECSTECEH250_RS13760 and ECSTECEH250_RS18470 and ECSTECEH250_RS05645 and ECSTECEH250_RS09875 and ECSTECEH250_RS22355 and ECSTECEH250_RS05620 and ECSTECEH250_RS0123485 and ECSTECEH250_RS05680 and ECSTECEH250_RS06255 and unknown gene and ECSTECEH250_RS20155 and ECSTECEH250_RS01255 and ECSTECEH250_RS0125775 and ECSTECEH250_RS01005 and ECSTECEH250_RS04665 and ECSTECEH250_RS02405 and ECSTECEH250_RS23045 and ECSTECEH250_RS05710 and ECSTECEH250_RS04670 and ECSTECEH250_RS05625 and ECSTECEH250_RS09425 and ECSTECEH250_RS06360 and ECSTECEH250_RS06840 and ECSTECEH250_RS05705 and ECSTECEH250_RS05580 and ECSTECEH250_RS06035 and ECSTECEH250_RS05730 and ECSTECEH250_RS02410 and ECSTECEH250_RS13750 and ECSTECEH250_RS05640 and ECSTECEH250_RS14350 and ECSTECEH250_RS05630 and ECSTECEH250_RS10415 and ECSTECEH250_RS05660 and ECSTECEH250_RS04270 and ECSTECEH250_RS03725 and ECSTECEH250_RS05745 and ECSTECEH250_RS18650 and ECSTECEH250_RS05685 and ECSTECEH250_RS05695 and ECSTECEH250_RS05715 and (ECSTECEH250_RS21695 or ECSTECEH250_RS0125770) and ECSTECEH250_RS09440 and ECSTECEH250_RS05635.
- -> RNA transcription in the cytosol. RNA transcription, encoded by ECSTECEH250_RS06340 and unknown gene and ECSTECEH250_RS10700 and unknown gene and ECSTECEH250_RS03720 and ECSTECEH250_RS09435 and ECSTECEH250_RS05740 and ECSTECEH250_RS02390 and ECSTECEH250_RS06885 and ECSTECEH250_RS06830 and ECSTECEH250_RS02395 and unknown gene and ECSTECEH250_RS09615.
Boundary reactions, cytosol, leaves the system: 4-Hydroxy-benzyl alcohol; 5-deoxyribose; 5-Methylthio-D-ribose; S-Adenosyl-4-methylthio-2-oxobutanoate; glycolaldehyde; Hydroquinone; Sodium; Biotin; 5-Deoxyadenosine; glycine betaine; KDO(2)-lipid IV(A) with laurate; [ThiS protein].
Boundary reactions, cytosol, both ways: 4,5-dihydroxy-2,3-pentanedione; Produced biomass; Peptidoglycan polymer (n-1 subunits); 5,6-Dimethylbenzimidazole; Sulfur; Thiocarboxy-[ThiS protein].
Boundary reactions, extracellular space, both ways: 1,5-Diaminopentane; 1-hydroxy S-ibuprofen; 1-hydroxy S-ibuprofen-glucuronide; 1-OH-midazolam-glucuronide; 1-OH-midazolam; 2-Dehydro-3-deoxy-D-gluconate; 2-Demethylmenaquinone 8; 2-hydroxy-atorvastatin-acid / ortho-hydroxy-atorvastatin acid; 2-hydroxy-atorvastatin-acyl-glucuronide; 2-hydroxy-atorvastatin-lactone / ortho-hydroxy-atorvastatin lactone; 2-hydroxy-atorvastatin-lactone-glucuronide; 2-hydroxy-S-ibuprofen; 2-hydroxy S-ibuprofen-glucuronide; 2-Hydroxyphenylacetate; 2-Oxobutanoate; 2-Hydroxycarbamazepine; 2-Hydroxy Carbamazepine Glucuronide; 2-Hydroxymetronidazole; 2-Hydroxymetronidazole Glucuronide; L-dopa; 3-hydroxy S-ibuprofen; 3-hydroxy S-ibuprofen-glucuronide; 3-methoxy-acetaminophen; 3-Hydroxycarbamazepine; 3-Hydroxy Carbamazepine Glucuronide; 3-Hydroxydesloratadine; 3-Hydroxydesloratadine Glucuronide; 3-Hydroxy N-Desethylamiodarone (3-Hydroxy_MDEA) (M8); 3-Hydroxy N-Desethylamiodarone Glucuronide (3-Hydroxy_MDEA_Glc) (M15); 3-Hydroxymorphinan; 3-Hydroxymorphinan O-Glucuronide; 4-Aminobutanoate; 4-Aminobenzoate; 4-Dehydroxytempol; 4-Dehydroxytempol 1-O-Glucuronide; 4-OH-midazolam-glucuronide; 4-Hydroxydiclofenac; 4-Hydroxydiclofenac Glucuronide; 4-Hydroxybenzyl Ketoprofen; 4-Hydroxybenzyl Ketoprofen Glucuronide; 4-Hydroxy Levamisole (M1); 4-Hydroxy Levamisole Glucuronide; 4-Hydroxymethamphetamine; 4-Hydroxymethamphetamine Glucuronide; 4-Hydroxypropanolol; 4-Hydroxypropranolol Glucuronide; 4-Hydroxytriazolam; 4-Hydroxy Triazolam Glucuronide; 4-Hydroxyvoriconazole; 4-Hydroxyvoriconazole Glucuronide; 4-OH-midazolam; 5-Aminosalicylic Acid (Mesalamine); 5-Fluorouracil; 5-Methyltetrahydrofolate; 5-Hydroxy-Sulfapyridine; 5-Hydroxy-Sulfapyridine-O-Glucuronide; 5-hydroxy-fluvastatin; 5-hydroxy-fluvastatin-glucuronide; 6-beta-OH-gliclazide; 6-beta-OH-gliclazide-glucuronide; 6-hydroxy-fluvastatin; 6-hydroxy-fluvastatin-glucuronide; 7-Aminoclonazepam; 7-beta-OH-gliclazide; 7-beta-OH-gliclazide-glucuronide; 7-Dehydrochenodeoxycholate; 3alpha,12alpha-Dihydroxy-7-oxo-5beta-cholanate; 7-hydroxy-Efavirenz; 7-hydroxy-Efavirenz Glucuronide; 8,14-Dihydroxyefavirenz; 8,14-Dihydroxyefavirenz Glucuronide; 8-hydroxy-Efavirenz; 8-hydroxy-Efavirenz Glucuronide; chenodeoxycholate; L-cysteate(1-); N-Hydroxylated Phenacetin; N-Hydroxylated Phenacetin Glucuronide; R-6-Hydroxywarfarin; R-6-Hydroxywarfarin Glucuronate; R-7-Hydroxywarfarin; R-7-Hydroxy Warfarin Glucuronate; R-8-Hydroxywarfarin; R-8-Hydroxywarfarin Glucuronate; S-4-Hydroxywarfarin; S-4-Hydroxywarfarin Glucuronate; S-6-Hydroxywarfarin; S-6-Hydroxywarfarin Glucuronate; Acetate; N-Acetyl-5-Aminosalicylic Acid; Acetyl 4-Aminobenzoylglycine; Acetyl 4-Aminobenzoylglycine Glucuronide; Acetoacetate; Acetaldehyde; N-acetyl-D-glucosamine; N-Acetylisoniazid; acetaminophen/ paracetamol; Acetaminophen Glucuronide; Acetaminophen glucuronide; Adenosine; Adenosylcobalamin; 2-Oxoglutarate; D-alanine; L-alanine; L-alanyl-L-aspartate; L-alanyl-L-glutamine; L-alanyl-L-glutamate; L-alanylglycine; L-alanyl-L-histidine; L-alanyl-L-leucine; L-alanyl-L-threonine; Allantoin; 4-Hydroxyalprazolam; 4-Hydroxyalprazolam Glucuronide; Alpha-Hydroxyalprazolam; Alpha-Hydroxyalprazolam Glucuronide; Desmethylalfentanil (AM14); Desmethylalfentanil Glucuronide (AM14 Glucuronide); AM1c (cyclosporine); AM1c-glucuronide (cyclosporine); N-(4-Hydroxyphenyl)Propanamide (AM5); N-(4-Hydroxyphenyl)Propanamide Glucuronide (AM5 Glucuronide); Desmethylnoralfentanil (AM6); Desmethylnoralfentanil Glucuronide (AM6 Glucuronide); Amiodarone; Carboxylamiodarone (M12); Carboxylamiodarone Glucuronide (M19); Amiodarone Glucuronide (M16); 4-Aminobenzoylglycine; 4-Aminobenzoylglycine Glucuronide; Oxidation Product Of M3 M6; Amantadine M6 Glucuronide; 7-Amino Nitrozepam; L-arabinose; Arbutin; L-arginine; L-asparagine; arsenite; arsenate; L-aspartate; atorvastatin-acid; atorvastatin-acyl-glucuronide / G2; atorvastatin-ether-glucuronide -G1; atorvastatin-lactone; atorvastatin-lactone-ether-glucuronide / G3; (Bis-(P-Hydroxyphenyl)-Pyridyl-2-Methane; Bis-(P-Hydroxy-Phenyl)-Pyridyl-2-Methane Glucuronide; BILR 355; BILR M10; BILR M12; BILR M14.
Boundary reactions, extracellular space, both ways: BILR M15; BILR M16; BILR M7; Bosentan; Bosentan Glucuronide; Biotin; Butyrate; butanesulfonate; benzoate; Benzoic Acid Glucuronide; Benzamide; calcium(2+); S-carboxy ibuprofen; S-carboxy ibuprofen glucuronide; Cob(I)alamin; Cob(II)alamin; Carbamazepine; Carbamazepine Glucuronide; Cadmium; CD6168; CD6168 Glucuronide; L-cysteinylglycine; Chloramphenicol; Chloramphenicol 3-Glucuronide; Choline; Cholate; Citrate; Chloride; Celecoxib; Carboxycelecoxib; Carboxycelecoxib Glucuronide; Celecoxib Glucuronide; Clopidogrel Carboxylic Acid; Clopidogrel Acyl-Beta-D-Glucuronide; Carbon dioxide; Co2+; L-Carnitine; cerivastatin-M1; cerivastatin-M23; cytosine; crotonobetaine; Cu2+; cerivastatin-M1-glucuronide; cerivastatin-M23-glucuronide; Cyanate; Cytidine; Clonazepam; Deaminated Amiodarone (M5); Deaminated Amiodarone Glucuronide (M14); 2-deoxyadenosine; Diclofenac; Diclofenac Acyl Glucuronide; Deoxycytidine; Di-N-Desethylamiodarone (DDEA); Di-N-Desethylamiodarone Glucuronide Conjugate (DDEA_Glc); Desmethylastemizole; Desmethylastemozole Glucuronide; Gemcitabine; 2,2-Difluorodeoxyuridine; Deoxyguanosine; 2,3-dihydroxicinnamic acid; 3-(2,3-Dihydroxyphenyl)propanoate; Digoxin; Digoxin 16-Glucuronide; Deoxyinosine; Deleobuvir; Deleobuvir Glucuronide; Dimethylamine; Dimethyl sulfide; Dimethyl sulfoxide; 5-O-Desmethyl Donepezil; 6-O-Desmethyldonepezil; Donepezil Metabolite M11; Donepezil Metabolite M12; Donepezil Metabolite M13; Donepezil Metabolite M14; Donepezil Metabolite M9; Etravarine Dihydroxylated (M4, M5, M6); Etravarine Dihydroxylated Glucuronide; Dihydroxyvoriconazole; Dihydroxyvoriconazole Glucuronide; Dopamine; 2-deoxy-D-ribose; Deoxyuridine; Dextrorphan; Dextrorphan O-Glucuronide; Efavirenz; Efavirenz Glucuronide; Eltrombopag; Eltrombopag Glucuronide (M2); Eltrombopag M3 (Glucuronide Conjugate); Eltrombopag M4 (Glucuronide Conjugate); Estradiol c; 17beta-estradiol 3-glucosiduronic acid; Estriol c; 16-Glucuronide-estriol; Estrone cytosol; estrone 3-glucosiduronic acid; Ethanolamine; ethanesulfonate; Ethanol; Ezetimibe; Ezetimibe Glucuronide; formaldehyde; 5-Fluorocytosine; Fe2+; Fe3+; Ferrichrome; Folate; Formate; D-Fructose; D-Fructuronate; L-Fucose 1-phosphate; Fumarate; fluvastatin; fluvstatin-glucuronide; des-isopropyl-dihydro-fluvastatin-tetranor; des-isopropyl-dihydro-fluvastatin-tetranor-glucuronide; D-Glucose 6-phosphate; D-Galactose; D-Galactarate; D-Galactonate; galactitol; D-Galacturonate; D-Glucosamine; gamma-butyrobetaine; glucuronide-conjugate of 3-methoxy-acetaminophen; D-glucose; D-gluconate; D-glucarate(2-); D-glucuronate; L-glutamine; Galantamine; Galantamine Glucuronide; L-glutamate; Glycine; Glycyl-L-asparagine; Glycyl-L-aspartate; glycine betaine; Glycerol; Glycerol 3-phosphate; glycolate; Gly-Cys; Glycyl-L-glutamine; Glycyl-L-glutamate; Glycylleucine; Glycyl-L-methionine; Glycylphenylalanine; Glycylproline; Glycyl-L-tyrosine.
Boundary reactions, extracellular space, both ways: Gemfibrozil; Gemfibrozil 1-O-Beta-Glucuronide; Gemfibrozil M1 (4-Ring Hydroxylated Metabolite); Gemfibrozil M2 (Benzyl Alcohol Metabolite); Gemfibrozil M3 (Benzoic Acid Metabolite); M3 Glucuronide; M2 Glucuronide; M1 Glucuronide; Guanosine; glucuronide-thiomethyl-acetaminophen conjugate; proton; Hydrogen; Water; Hexadecanoate (n-C16:0); hexanesulfonate; Hg2+; L-histidine; Hesperetin; Hesperetin 3,7-Diglucuronide; Hesperetin 3-O-Glucuronide (Aglycone Of Hesperidin); Hesperetin 3-O-Sulfate; Hesperetin 3-O-Glucuronide 7-Sulfate; Hesperetin 7-O-Glucuronide (Aglycone Of Hesperidin); Hesperetin 7-O-Sulfate; Hesperetin 7-O-Glucuronide 3-Sulfate; Hypoxanthine; ibuprofen-S; ibuprofen acyl glucuronide; L-Idonate; L-isoleucine; Indomethacin; Indomethacin Glucuronide; indole-3-acetate; Indole; Inosine; Indinavir; Indanyl Glucuronide M1; Isethionic acid; Isoniazid; Isosorbide 5-Mononitrate; Isosorbide 5-Mononitrate 2-Beta-D-Glucuronide; potassium; Ketoprofen (2-(3-Benzoylphenyl)Propionic Acid); Ketoprofen Glucuronide; D-lactate; L-lactate; Lactulose; Lactose; L-leucine; Losartan-E3174/ losartan-M6; Losartan; Losartan-N1-glucuronide; Losartan-M4 (glucuronide derivative); Losartan-N2-glucuronide / Losartan-M7; L-lysine; Maltose; Maltohexaose; maltotriose; D-Mannose; D-Mannose 6-phosphate; mannotriose (beta-1,4); Midazolam; Midazolam Glucuronide; Midazolam-Glucuronide; Melibiose; methanol; D-Methionine; L-methionine; L-methionyl-L-alanine; L-methionine-R-sulfoxide; L-Methionine Sulfoxide; magnesium; Misonidazole; Misonidazole Glucuronide; Mn2+; D-Mannitol; 3-(n-Morpholino)Propanesulfonic Acid; Menaquinone 7; Menaquinone 8; Morphine; Morphine 3-Glucuronide; Morphine 6-Glucuronide; methanesulfonate; Metronidazole; Metronidazole Beta-D-Glucuronide; Sodium; Nicotinate; Nicotinamide; Nitrosochloramphenicol; Ammonium; NMN; Nitrite; Nitrate; Nisoldipine (M5); Nisoldipine (M5) Glucuronide; Norverapamil; Norverapamil Glucuronide; Nitrazepam, Benzalin, Neozepam; O2; octadecanoate (n-C18:0); O-Desmethylepigalantamine; O-Desmethylepigalantamine Glucuronide; O-Desmethylgalantamine; O-Desmethylgalantamine Glucuronide; Etravarine Monohydroxylated (M1, M2, M3); Etravarine Monohydroxylated Glucuronide (M7); P-Hydroxyphenobarbital; Phenobarbital O-Glucuronide; Ornithine; phenylacetate; Lead; p-Cresol; L-phenylalanine; Protoheme; p-hydroxyphenylpropionic acid; 3-(3-Hydroxyphenyl)Propionate Glucuronide; Phenacetin Glucuronide; hydrogenphosphate; Pimelate; (R)-Pantothenate; Propionate; Diphosphate; Phenylpropanoate; L-proline; Probenecid; Probenecid Acyl Beta-D-Glucuronide; Prontosil; Prontosil Glucuronide; Propranolol; Propranolol Glucuronide; Paroxetine Mi; Paroxetine Mii; Paroxetine Mii Glucuronide; Paroxetine Mi Glucuronide; Putrescine; pitavastatin; pitavastatin-glucuronide; pravastatin; pravastatin glucuronide; Pyridoxamine; Pyridoxal; Pyridoxine; Ubiquinone-8; R406; Lactam N-Glucuronide Of R406; R529; Glucuronide R529; R788 (Fostamatinib); Regorafenib; regorafenib-N-ß-glucuronide.
Boundary reactions, extracellular space, both ways: Repaglinide; Repaglinide Acyl-Beta-D-Glucuronide; D-ribose; Riboflavin; SKF 104557 (N-Despropyl Ropinirole); SKF 104557 Carbamyl Glucuronide; SKF 96990; SKF 96990 Glucuronide; Hydroxy Ropinirole; SKF 89124 Glucuronide; rosuvastatin; rosuvastatin-glucuronide; Salicin; Sb-611855 (Intermediate Of M3); Sb_Y (Intermediate Of M4); D-glucitol; SCH 488128; SCH 57871; SCH 57871 Glucuronide; selenate; selenite; D-serine; L-serine; Nw 1689 (N-Dealkylated Safinamide); Nw 1689 Acyl Glucuronide; Sulfathiazole; Sulfathiazole Glucuronide; Siroheme; simvastatin-acyl-glucuronide; 2-Sulfamoylacetylphenol; 2-Sulfamoylacetylphenol Glucuronide; simvastatin dihydroxy acid form; SN-38; SN38 glucuronide; sulfate; Spermidine; Sulfinpyrazone; Sulfinpyrazone Glucuronide; Sulfinpyrazone Sulfone; Sulfinpyrazone Sulfone Glucuronide; Sitagliptin; Sitagliptin M3 (Ether Glucuronide Conjugate Of A Hydroxylated Derivative); Sitagliptin M4 (N-Carbomyl Glucuronide Conjugate); Succinate; Sucrose; sulfoacetate; D-Tagaturonate; N-(2-Methyl-3-Chlorophenyl)-Anthranilic Acid; Taurine; Troglitazone; Troglitazone Glucuronide; 5,6,7,8-Tetrahydrofolate; Thiamin; L-threonine; thiomethyl-sulphoxide-conjugate-acetaminophen; Thymidine; Tolfenamic Acid; Tolfenamic Acid 1A; Tolfenamic Acid 1B; Tolfenamic Acid 1X; Tolfenamic Acid 2; Tolfenamic Acid 2A; Tolfenamic Acid 3; Tolfenamic Acid 4; N-(2-Hydroxymethyl-3-Chlorophenyl)-Anthranilic Acid; N-(2-Hydroxymethyl-3-Chloro-4-Hydroxyphenyl)-Anthranilic Acid; N-(2-Formyl-3-Chlorophenyl) Anthranilic Acid; N-(2-Methyl-3- Chloro-4-Hydroxyphenyl)-Anthranilic Acid; Tolfenamic Acid M4A; N-(2-Methyl-3-Chloro-5-Hydroxyphenyl)-Anthranilic Acid; Tolfenamic Acid M5A; Tolfenamic Acid M5B; N-(2-Carboxy-3-Chlorophenyl)-Anthranilic Acid; N-(2-Methyl-3-Chloro-4-Metoxyphenyl)-Anthranilic Acid; Telmisartan; Telmisartan Glucuronide; trimethylamine; thiomethyl-conjugate-acetaminophen; Trimethylamine N-oxide; Tolcapone; Tolcapone N-Acetyl Amino Metabolite; Tolcapone N-Acetyl Amino Glucuronide; Tolcapone Amine Derivative; Tolcapone Amine Glucuronide; Tolcapone 3-Beta-D-Glucuronide; Tempol 1-O-Glucuronide And 4-O-Glucoside; Tempol 4-O-Glucoside; Tempol 4-O-Glucuronide; Tempol Hydroxylamine; Trehalose; L-tryptophan; thiomethyl-sulphoxide-acetaminophen-glucuronide; thiosulfate(2-); tetradecanoate (n-C14:0); L-tyrosine; uracil; Uridine; L-valine; Xanthine; xanthosine; aldehydo-D-xylose; Zinc.

Genes: ECSTECEH250_RS06835, ECSTECEH250_RS17805, ECSTECEH250_RS11185, ECSTECEH250_RS07050, ECSTECEH250_RS02600, ECSTECEH250_RS03735, ECSTECEH250_RS22280, ECSTECEH250_RS03730, ECSTECEH250_RS15930, ECSTECEH250_RS07005, ECSTECEH250_RS10350, ECSTECEH250_RS20165, ECSTECEH250_RS02030, ECSTECEH250_RS07390, ECSTECEH250_RS03745, ECSTECEH250_RS03195, ECSTECEH250_RS29315, ECSTECEH250_RS0124200, ECSTECEH250_RS20845, ECSTECEH250_RS06260, ECSTECEH250_RS05370, ECSTECEH250_RS05665, ECSTECEH250_RS12990, ECSTECEH250_RS0125525, ECSTECEH250_RS02595, ECSTECEH250_RS21690, ECSTECEH250_RS01680, ECSTECEH250_RS08175, ECSTECEH250_RS05650, ECSTECEH250_RS12945, ECSTECEH250_RS17240, ECSTECEH250_RS20580, ECSTECEH250_RS13740, ECSTECEH250_RS09125, ECSTECEH250_RS13745, ECSTECEH250_RS05735, ECSTECEH250_RS04275, ECSTECEH250_RS05670, ECSTECEH250_RS06030, ECSTECEH250_RS05700, ECSTECEH250_RS05655, ECSTECEH250_RS05775, ECSTECEH250_RS01000, ECSTECEH250_RS22260, ECSTECEH250_RS00995, ECSTECEH250_RS05690, ECSTECEH250_RS05575, ECSTECEH250_RS05725, ECSTECEH250_RS13755, ECSTECEH250_RS05675, ECSTECEH250_RS02400, ECSTECEH250_RS11735, ECSTECEH250_RS13760, ECSTECEH250_RS18470, ECSTECEH250_RS05645, ECSTECEH250_RS09875, ECSTECEH250_RS22355, ECSTECEH250_RS05620, ECSTECEH250_RS0123485, ECSTECEH250_RS05680, ECSTECEH250_RS06255, ECSTECEH250_RS20155, ECSTECEH250_RS01255, ECSTECEH250_RS0125775, ECSTECEH250_RS01005, ECSTECEH250_RS04665, ECSTECEH250_RS02405, ECSTECEH250_RS23045, ECSTECEH250_RS05710, ECSTECEH250_RS04670, ECSTECEH250_RS05625, ECSTECEH250_RS09425, ECSTECEH250_RS06360, ECSTECEH250_RS06840, ECSTECEH250_RS05705, ECSTECEH250_RS05580, ECSTECEH250_RS06035, ECSTECEH250_RS05730, ECSTECEH250_RS02410, ECSTECEH250_RS13750, ECSTECEH250_RS05640, ECSTECEH250_RS14350, ECSTECEH250_RS05630, ECSTECEH250_RS10415, ECSTECEH250_RS05660, ECSTECEH250_RS04270, ECSTECEH250_RS03725, ECSTECEH250_RS05745, ECSTECEH250_RS18650, ECSTECEH250_RS05685, ECSTECEH250_RS05695, ECSTECEH250_RS05715, ECSTECEH250_RS21695, ECSTECEH250_RS0125770, ECSTECEH250_RS09440, ECSTECEH250_RS05635, ECSTECEH250_RS06340, ECSTECEH250_RS10700, ECSTECEH250_RS03720, ECSTECEH250_RS09435, ECSTECEH250_RS05740, ECSTECEH250_RS02390, ECSTECEH250_RS06885, ECSTECEH250_RS06830, ECSTECEH250_RS02395, ECSTECEH250_RS09615

Subsystem: Exchange/demand reaction